Purine Metabolism, Transport in Klebsiella pneumoniae subsp. pneumoniae MGH 78578
Subsystem of OptFlux repository model iYL1228, a genome-scale metabolic model of Klebsiella pneumoniae subsp. pneumoniae MGH 78578. It holds 1 reaction and 1 gene.

1. Guanine transport via diffusion (periplasm) (GUAtpp)
   Guanine [periplasm] <=> Guanine [cytoplasm]
   Genes: KPN_01664